Thiamine metabolism - Lacticaseibacillus paracasei BD-II
KEGG pathway lcs00730
Organism: Lacticaseibacillus paracasei BD-II (Prokaryotes > Bacteria > Bacilli > Lacticaseibacillus)
The steps and any description are KEGG's general ones. This genome's genes are matched to them by orthology.
Class: Metabolism > Metabolism of cofactors and vitamins

Thiamine salvage pathway, HMP/HET => TMP (module M00899, complete in this genome):
Step 1: 5-(2-Hydroxyethyl)-4-methylthiazole => 4-Methyl-5-(2-phosphooxyethyl)thiazole. ATP + 5-(2-Hydroxyethyl)-4-methylthiazole <=> ADP + 4-Methyl-5-(2-phosphooxyethyl)thiazole (R04448, EC 2.7.1.50). Catalysed by hydroxyethylthiazole kinase: LCBD_0316.
Step 2: New starting compound: 4-Amino-5-hydroxymethyl-2-methylpyrimidine => 4-Amino-2-methyl-5-(phosphooxymethyl)pyrimidine. ATP + 4-Amino-5-hydroxymethyl-2-methylpyrimidine <=> ADP + 4-Amino-2-methyl-5-(phosphooxymethyl)pyrimidine (R03471, EC 2.7.1.49). Catalysed by hydroxymethylpyrimidine/phosphomethylpyrimidine kinase: LCBD_0318, LCBD_0767.
Step 3: 4-Amino-2-methyl-5-(phosphooxymethyl)pyrimidine => 4-Amino-5-hydroxymethyl-2-methylpyrimidine diphosphate. ATP + 4-Amino-2-methyl-5-(phosphooxymethyl)pyrimidine <=> ADP + 4-Amino-5-hydroxymethyl-2-methylpyrimidine diphosphate (R04509, EC 2.7.4.7). Catalysed by hydroxymethylpyrimidine/phosphomethylpyrimidine kinase: LCBD_0318, LCBD_0767.
Step 4: 4-Amino-5-hydroxymethyl-2-methylpyrimidine diphosphate + 4-Methyl-5-(2-phosphooxyethyl)thiazole => Thiamin monophosphate. 4-Amino-5-hydroxymethyl-2-methylpyrimidine diphosphate + 4-Methyl-5-(2-phosphooxyethyl)thiazole <=> Diphosphate + Thiamin monophosphate (R03223, EC 2.5.1.3). Catalysed by thiamine-phosphate pyrophosphorylase: LCBD_0317.

Further reactions:
Adenylyl-[sulfur-carrier protein] => Thiocarboxy-[sulfur-carrier protein]. [Enzyme]-S-sulfanylcysteine + Adenylyl-[sulfur-carrier protein] + Reduced acceptor <=> AMP + Thiocarboxy-[sulfur-carrier protein] + [Enzyme]-cysteine + Acceptor (R07461, EC 2.8.1.4). Catalysed by tRNA uracil 4-sulfurtransferase: LCBD_1455.
4-Amino-5-hydroxymethyl-2-methylpyrimidine diphosphate + 2-(2-Carboxy-4-methylthiazol-5-yl)ethyl phosphate => Thiamin monophosphate. 4-Amino-5-hydroxymethyl-2-methylpyrimidine diphosphate + 2-(2-Carboxy-4-methylthiazol-5-yl)ethyl phosphate <=> Thiamin monophosphate + Diphosphate + CO2 (R10712, EC 2.5.1.3). Catalysed by thiamine-phosphate pyrophosphorylase: LCBD_0317.
Thiamin monophosphate => Thiamine. Thiamin monophosphate + H2O <=> Thiamine + Orthophosphate (R02135, EC 3.1.3.100). Catalysed by ribosome biogenesis GTPase / thiamine phosphate phosphatase: LCBD_1822.
Thiamine => Thiamin diphosphate. ATP + Thiamine <=> AMP + Thiamin diphosphate (R00619, EC 2.7.6.2). Catalysed by thiamine pyrophosphokinase: LCBD_1820.
Thiamin diphosphate => Thiamin monophosphate. Thiamin diphosphate + H2O <=> Thiamin monophosphate + Orthophosphate (R00615, EC 3.6.1.-). Catalysed by ribosome biogenesis GTPase / thiamine phosphate phosphatase: LCBD_1822.
Thiamin diphosphate => Thiamin triphosphate. Thiamin diphosphate + ADP <=> Thiamin triphosphate + AMP (R11319, EC 2.7.4.3). Catalysed by adenylate kinase: adk (LCBD_2669).
Thiamine => 4-Amino-5-hydroxymethyl-2-methylpyrimidine + 5-(2-Hydroxyethyl)-4-methylthiazole. Thiamine + H2O <=> 4-Amino-5-hydroxymethyl-2-methylpyrimidine + 5-(2-Hydroxyethyl)-4-methylthiazole + H+ (R02133, EC 3.5.99.2). Catalysed by thiaminase (transcriptional activator TenA): theD (LCBD_0314).
4-Amino-5-aminomethyl-2-methylpyrimidine => 4-Amino-5-hydroxymethyl-2-methylpyrimidine. 4-Amino-5-aminomethyl-2-methylpyrimidine + H2O <=> 4-Amino-5-hydroxymethyl-2-methylpyrimidine + Ammonia (R09993, EC 3.5.99.2). Catalysed by thiaminase (transcriptional activator TenA): theD.
[Enzyme]-cysteine + L-Cysteine => [Enzyme]-S-sulfanylcysteine. [Enzyme]-cysteine + L-Cysteine <=> [Enzyme]-S-sulfanylcysteine + L-Alanine (R07460, EC 2.8.1.7). Catalysed by cysteine desulfurase: LCBD_1454, LCBD_1496.

Modules complete in this genome:
Thiamine salvage pathway, HMP/HET => TMP (M00899)
